Caprolactam degradation in Alicyclobacillus acidocaldarius (strain Tc-4-1)
Subsystem of Path2Models BMID000000140849, a genome-scale metabolic model of Alicyclobacillus acidocaldarius (strain Tc-4-1). It holds 2 reactions and 3 genes.
The model assigns no subsystems; reactions are grouped by the KEGG pathway of their KEGG reaction, so a group may be only a fragment of its pathway. Arrows are two-way because the pipeline did not curate directions.

1. (S)-3-hydroxyacyl-CoA:NAD+ oxidoreductase, EC 1.1.1.157, 1.1.1.35
   H(+) + NADH(2-) + 3-oxoadipyl-CoA(5-) ⇌ 3-hydroxyadipyl-CoA + NAD(+)  (intracellular)
   Genes: TC41_1172 or TC41_1835

2. R06943, EC 1.3.99.-
   FAD + cis-3,4-dehydroadipyl-CoA ⇌ FADH2 + 2,3-didehydroadipoyl-CoA  (intracellular)
   Genes: TC41_0197